beta-Lactam resistance - Chryseobacterium sp. POL2
KEGG pathway chrp01501
Organism: Chryseobacterium sp. POL2 (Prokaryotes > Bacteria > Bacteroidota > Chryseobacterium)
Derived from the reference map by orthology, which does not show that the pathway is active here.
Only part of this genome's gene assignments is listed here.
Class: Human Diseases > Drug resistance: antimicrobial

The beta-lactam antibiotics are the most widely used group of antibiotics, which exert their effect by interfering with the structural crosslinking of peptidoglycans in bacterial cell walls. Over the past decades, a rapid increase in the number of beta-lactam-resistant clinical isolates is observed. Bacterial resistance to beta-lactam antibiotics can be achieved by any of the following strategies: producing inactivating enzymes called beta-lactamases, altering the beta-lactam targets of penicillin-binding proteins (PBPs), reducing transport of beta-lactams into the periplasmic space via changes in porins, and using the mechanisms for exclusion of beta-lactams by way of efflux pumps. Resistance may result from intrinsic properties of organisms, through gene mutations, and through plasmid- and transposon-specified genes.

## Interactions and regulation (reference wiring, genes placed by orthology)
* bla inhibits beta-Lactam antibiotics.
* beta-Lactam antibiotics inhibits G6R40_01485 [acrA].

## Genes
* G6R40_08900: glycoside hydrolase family 3 protein [K01207; EC 3.2.1.52]
* G6R40_01485: efflux RND transporter periplasmic adaptor subunit [K03585]
* bla (G6R40_01760): beta-lactamase class A [K17836; EC 3.5.2.6]

## Modules complete in this genome
* beta-Lactam resistance, Bla system (M00627)
